One subsystem of bin52.mdl (vicru93/Community-scale-metabolic-modelling-in-AD), a genome-scale metabolic model of an organism or community that the file does not name: 4 reactions and 8 genes.
The model file names no subsystems; reactions are grouped by the subsystem or pathway that their identifiers have in BiGG, VMH, KEGG or MetaCyc, so a group may be only a fragment of its pathway.

reaction | equation | compartment | EC | gene rule | PMID
S-(hydroxymethyl)glutathione synthase | GSH + Formaldehyde <-> S-(Hydroxymethyl)glutathione | cytosol | 4.4.1.22 | - | -
ATP:D-fructose-6-phosphate 1-phosphotransferase | ATP + D-fructose-6-phosphate -> ADP + H+ + D-fructose-1,6-bisphosphate | cytosol | 2.7.1.11 | bin52_SPAdes_re-assembly_contigs.fa_assembly.RAST.CDS.1281_mRNA and bin52_SPAdes_re-assembly_contigs.fa_assembly.RAST.CDS.1281 | -
D-Fructose-1,6-bisphosphate 1-phosphohydrolase | H2O + D-fructose-1,6-bisphosphate -> Phosphate + D-fructose-6-phosphate | cytosol | 3.1.3.11 | bin52_SPAdes_re-assembly_contigs.fa_assembly.RAST.CDS.1792 and bin52_SPAdes_re-assembly_contigs.fa_assembly.RAST.CDS.163_mRNA and bin52_SPAdes_re-assembly_contigs.fa_assembly.RAST.CDS.1792_mRNA and bin52_SPAdes_re-assembly_contigs.fa_assembly.RAST.CDS.163 | -
D-fructose-1,6-bisphosphate D-glyceraldehyde-3-phosphate-lyase (glycerone-phosphate-forming) | D-fructose-1,6-bisphosphate <-> Glycerone-phosphate + Glyceraldehyde3-phosphate | cytosol | 4.1.2.13 | bin52_SPAdes_re-assembly_contigs.fa_assembly.RAST.CDS.711_mRNA and bin52_SPAdes_re-assembly_contigs.fa_assembly.RAST.CDS.711 | -

Subsystem: Methane metabolism